AGORA2 Enterococcus faecium LCT EF128: genome-scale metabolic model of Enterococcus faecium LCT EF128 (version 2.01)
AGORA2 reconstructs the metabolism of human-associated microbes: drafts from KBase/ModelSEED refined with the DEMETER pipeline (Heinken et al. 2023, PMID 36658342).

The model has 1424 reactions, 1387 metabolites and 1101 genes. Metabolites by compartment: cytosol 1232, extracellular space 155.

Subsystems (reactions, genes):
- Exchange/demand reaction: 167, 126
- Transport, extracellular: 160, 188
- Glycerophospholipid metabolism: 135, 58
- Fatty acid synthesis: 102, 7
- Nucleotide interconversion: 65, 52
- Cell wall biosynthesis: 61, 41
- Xenobiotics metabolism: 36, 32
- Glycolysis/gluconeogenesis: 31, 75
- Pentose phosphate pathway: 28, 51
- Pentose and glucuronate interconversions: 27, 41
- Pyruvate metabolism: 23, 40
- Fructose and mannose metabolism: 23, 46
- Folate metabolism: 22, 26
- Pyrimidine synthesis: 22, 18
- Arginine and proline metabolism: 20, 31
- Methionine and cysteine metabolism: 20, 35
- Starch and sucrose metabolism: 20, 24
- Ubiquinone and other terpenoid-quinone biosynthesis: 19, 2
- Peptide metabolism: 18, 3
- Purine catabolism: 17, 23
- Flavonoid, isoflavonoid, and polyphenol metabolism: 16, 18
- Aminosugar metabolism: 15, 20
- Fatty acid oxidation: 14, 9
- Pyrimidine catabolism: 13, 14
- Galactose metabolism: 13, 21
- NAD metabolism: 13, 15
- Plant polysaccharide degradation: 12, 18
- Reactions with no subsystem: 12, 15
- Purine synthesis: 11, 13
- Miscellaneous: 11, 19
- Terpenoid backbone biosynthesis: 11, 13
- Phenylalanine metabolism: 11, 16
- CoA synthesis: 10, 11
- Glycine, serine, alanine, and threonine metabolism: 10, 17
- Lysine metabolism: 9, 11
- Propanoate metabolism: 9, 15
- Vitamin B12 metabolism: 9, 3
- Valine, leucine, and isoleucine metabolism: 9, 6
- Tyrosine metabolism: 8, 17
- Glutathione metabolism: 8, 11
- Citric acid cycle: 8, 8
- N-glycan degradation: 7, 13
- Alanine and aspartate metabolism: 7, 8
- Glutamate metabolism: 7, 9
- Bile acid metabolism: 7, 9
- Squalene and cholesterol synthesis: 7, 16
- Thiamine metabolism: 7, 12
- Sulfur metabolism: 6, 10
- Sphingolipid metabolism: 6, 8
- Glyoxylate and dicarboxylate metabolism: 6, 8
- Urea cycle: 5, 8
- Cholesterol metabolism: 5, 5
- O-glycan degradation: 5, 7
- Inositol phosphate metabolism: 5, 5
- Tryptophan metabolism: 4, 3
- Nucleotide salvage pathway: 4, 7
- Drug metabolism: 4, 2
- Vitamin B6 metabolism: 4, 5
- Vitamin B2 metabolism: 4, 7
- Vitamin A metabolism: 4, 8
- Selenoamino acid metabolism: 4, 11
- Others: 4, 10
- Beta-alanine metabolism: 3, 10
- Ascorbate and aldarate metabolism: 3, 6
- Biotin metabolism: 3, 5
- Nucleotide sugar metabolism: 3, 8
- Lipopolysaccharide biosynthesis: 3, 4
- ROS detoxification: 3, 4
- Chlorocyclohexane and chlorobenzene degradation: 2, 1
- Benzoate degradation: 2, 4
- Aminobenzoate degradation: 2, 4
- Butanoate metabolism: 2, 1
- Atrazine degradation: 2, 3
- C5-branched dibasic acid metabolism: 2, 3
- Methane metabolism: 2, 1
- Histidine metabolism: 2, 2
- Geraniol degradation: 2, 4
- Histone phosphorylation: 2, 4
- Limonene and pinene degradation: 2, 2
- Unassigned: 2, 7
- Isoquinoline alkaloid biosynthesis: 2, 3
- Taurine and hypotaurine metabolism: 2, 4
- Phosphonate and phosphinate metabolism: 1, 1
- Ether lipid metabolism: 1, 1
- Zeatin biosynthesis: 1, 1
- Toluene degradation: 1, 1
- Heme synthesis: 1, 1
- Heparan sulfate degradation: 1, 2
- tRNA Charging: 1, 1
- Glycosphingolipid metabolism: 1, 1
- Arachidonic acid metabolism: 1, 1
- Biosynthesis of siderophore group nonribosomal peptides: 1, 6
- Primary amine metabolism: 1, 2
- Cyanoamino acid metabolism: 1, 2
- Aminophosphonate metabolism: 1, 2
- Oxidative phosphorylation: 1, 2
- Porphyrin and chlorophyll metabolism: 1, 2
- Lipoate metabolism: 1, 1
- CoA catabolism: 1, 1
- Bile acid synthesis: 1, 5